Pathway: Aminoacyl-tRNA biosynthesis - Escherichia coli O45:K1:H7 S88 (ExPEC)
KEGG pathway ecz00970
Organism: Escherichia coli O45:K1:H7 S88 (ExPEC) (Prokaryotes > Bacteria > Enterobacteria > Escherichia)
Derived from the reference map by orthology, which does not show that the pathway is active here.
Class: Genetic Information Processing > Translation

[Reactions]
- L-Tyrosine => L-Tyrosyl-tRNA(Tyr). ATP + L-Tyrosine + tRNA(Tyr) <=> AMP + Diphosphate + L-Tyrosyl-tRNA(Tyr) (R02918, EC 6.1.1.1). Catalysed by tyrosyl-tRNA synthetase: tyrS (ECS88_1685).
- L-Alanine => L-Alanyl-tRNA. ATP + L-Alanine + tRNA(Ala) <=> AMP + Diphosphate + L-Alanyl-tRNA (R03038, EC 6.1.1.7). Catalysed by alanyl-tRNA synthetase: alaS (ECS88_2960).
- L-Arginine => L-Arginyl-tRNA(Arg). ATP + L-Arginine + tRNA(Arg) <=> AMP + Diphosphate + L-Arginyl-tRNA(Arg) (R03646, EC 6.1.1.19). Catalysed by arginyl-tRNA synthetase: argS (ECS88_1935).
- L-Asparagine => L-Asparaginyl-tRNA(Asn). ATP + L-Asparagine + tRNA(Asn) <=> AMP + Diphosphate + L-Asparaginyl-tRNA(Asn) (R03648, EC 6.1.1.22). Catalysed by asparaginyl-tRNA synthetase: asnS (ECS88_0958).
- L-Cysteine => L-Cysteinyl-tRNA(Cys). ATP + L-Cysteine + tRNA(Cys) <=> AMP + Diphosphate + L-Cysteinyl-tRNA(Cys) (R03650, EC 6.1.1.16). Catalysed by cysteinyl-tRNA synthetase: cysS (ECS88_0526).
- L-Glutamine => Glutaminyl-tRNA. ATP + L-Glutamine + tRNA(Gln) <=> AMP + Diphosphate + Glutaminyl-tRNA (R03652, EC 6.1.1.18). Catalysed by glutaminyl-tRNA synthetase: glnS (ECS88_0716).
- Glycine => Glycyl-tRNA(Gly). ATP + Glycine + tRNA(Gly) <=> AMP + Diphosphate + Glycyl-tRNA(Gly) (R03654, EC 6.1.1.14). Catalysed by glycyl-tRNA synthetase alpha chain: glyQ (ECS88_3977); glycyl-tRNA synthetase beta chain: glyS (ECS88_3976).
- L-Histidine => L-Histidyl-tRNA(His). ATP + L-Histidine + tRNA(His) <=> AMP + Diphosphate + L-Histidyl-tRNA(His) (R03655, EC 6.1.1.21). Catalysed by histidyl-tRNA synthetase: hisS (ECS88_2690).
- L-Isoleucine => L-Isoleucyl-tRNA(Ile). ATP + L-Isoleucine + tRNA(Ile) <=> AMP + Diphosphate + L-Isoleucyl-tRNA(Ile) (R03656, EC 6.1.1.5). Catalysed by isoleucyl-tRNA synthetase: ileS (ECS88_0025).
- L-Leucine => L-Leucyl-tRNA. ATP + L-Leucine + tRNA(Leu) <=> AMP + Diphosphate + L-Leucyl-tRNA (R03657, EC 6.1.1.4). Catalysed by leucyl-tRNA synthetase: leuS (ECS88_0684).
- L-Lysine => L-Lysyl-tRNA. ATP + L-Lysine + tRNA(Lys) <=> AMP + Diphosphate + L-Lysyl-tRNA (R03658, EC 6.1.1.6). Catalysed by lysyl-tRNA synthetase, class II: lysS (ECS88_3170), lysU (ECS88_4633).
- L-Methionine => L-Methionyl-tRNA. ATP + L-Methionine + tRNA(Met) <=> AMP + Diphosphate + L-Methionyl-tRNA (R03659, EC 6.1.1.10). Catalysed by methionyl-tRNA synthetase: metG (ECS88_2256).
- L-Methionyl-tRNA + 10-Formyltetrahydrofolate <=> Tetrahydrofolate + N-Formylmethionyl-tRNA (R03940, EC 2.1.2.9). Catalysed by methionyl-tRNA formyltransferase: fmt (ECS88_3675).
- L-Phenylalanine => L-Phenylalanyl-tRNA(Phe). ATP + L-Phenylalanine + tRNA(Phe) <=> AMP + Diphosphate + L-Phenylalanyl-tRNA(Phe) (R03660, EC 6.1.1.20). Catalysed by phenylalanyl-tRNA synthetase alpha chain: pheS (ECS88_1765); phenylalanyl-tRNA synthetase beta chain: pheT (ECS88_1764).
- L-Proline => L-Prolyl-tRNA(Pro). ATP + L-Proline + tRNA(Pro) <=> AMP + Diphosphate + L-Prolyl-tRNA(Pro) (R03661, EC 6.1.1.15). Catalysed by prolyl-tRNA synthetase: proS (ECS88_0206).
- L-Serine => L-Seryl-tRNA(Ser). ATP + L-Serine + tRNA(Ser) <=> AMP + Diphosphate + L-Seryl-tRNA(Ser) (R03662, EC 6.1.1.11). Catalysed by seryl-tRNA synthetase: serS (ECS88_0924).
- L-Threonine => L-Threonyl-tRNA(Thr). ATP + L-Threonine + tRNA(Thr) <=> AMP + Diphosphate + L-Threonyl-tRNA(Thr) (R03663, EC 6.1.1.3). Catalysed by threonyl-tRNA synthetase: thrS (ECS88_1769).
- L-Tryptophan => L-Tryptophanyl-tRNA(Trp). ATP + L-Tryptophan + tRNA(Trp) <=> AMP + Diphosphate + L-Tryptophanyl-tRNA(Trp) (R03664, EC 6.1.1.2). Catalysed by tryptophanyl-tRNA synthetase: trpS (ECS88_3769).
- L-Valine => L-Valyl-tRNA(Val). ATP + L-Valine + tRNA(Val) <=> AMP + Diphosphate + L-Valyl-tRNA(Val) (R03665, EC 6.1.1.9). Catalysed by valyl-tRNA synthetase: valS (ECS88_4845).
- L-Aspartate => L-Aspartyl-tRNA(Asp). tRNA(Asp) + L-Aspartate + ATP <=> L-Aspartyl-tRNA(Asp) + Diphosphate + AMP (R05577, EC 6.1.1.12). Catalysed by aspartyl-tRNA synthetase: aspS (ECS88_1924).
- L-Glutamate => L-Glutamyl-tRNA(Glu). tRNA(Glu) + L-Glutamate + ATP <=> L-Glutamyl-tRNA(Glu) + Diphosphate + AMP (R05578, EC 6.1.1.17). Catalysed by glutamyl-tRNA synthetase: gltX (ECS88_2592).
- L-Serine => L-Seryl-tRNA(Sec). ATP + L-Serine + tRNA(Sec) <=> AMP + Diphosphate + L-Seryl-tRNA(Sec) (R08218, EC 6.1.1.11). Catalysed by seryl-tRNA synthetase: serS.
- L-Seryl-tRNA(Sec) => L-Selenocysteinyl-tRNA(Sec). L-Seryl-tRNA(Sec) + Selenophosphoric acid <=> L-Selenocysteinyl-tRNA(Sec) + Orthophosphate (R08219, EC 2.9.1.1). Catalysed by L-seryl-tRNA(Ser) seleniumtransferase: selA (ECS88_4008).

[Other genes on the map]
- ECS88_tRNA73: tRNA-Ala [K14218]
- ECS88_tRNA74: tRNA-Ala [K14218]
- ECS88_tRNA2: tRNA-Ala [K14218]
- ECS88_tRNA45: tRNA-Ala [K14218]
- ECS88_tRNA62: tRNA-Ala [K14218]
- ECS88_tRNA7: tRNA-Arg [K14219]
- ECS88_tRNA9: tRNA-Arg [K14219]
- ECS88_tRNA19: tRNA-Arg [K14219]
- ECS88_tRNA10: tRNA-Arg [K14219]
- ECS88_tRNA40: tRNA-Arg [K14219]
- ECS88_tRNA26: tRNA-Arg [K14219]
- ECS88_tRNA68: tRNA-Arg [K14219]
- ECS88_tRNA71: tRNA-Arg [K14219]
- ECS88_tRNA69: tRNA-Arg [K14219]
- ECS88_tRNA70: tRNA-Arg [K14219]
- ECS88_tRNA22: tRNA-Asn [K14220]
- ECS88_tRNA23: tRNA-Asn [K14220]
- ECS88_tRNA75: tRNA-Asn [K14220]
- ECS88_tRNA24: tRNA-Asn [K14220]
- ECS88_tRNA3: tRNA-Asp [K14221]
- ECS88_tRNA38: tRNA-Asp [K14221]
- ECS88_tRNA4: tRNA-Asp [K14221]
- ECS88_tRNA78: tRNA-Cys [K14222]
- ECS88_tRNA90: tRNA-Gln [K14223]
- ECS88_tRNA91: tRNA-Gln [K14223]
- ECS88_tRNA87: tRNA-Gln [K14223]
- ECS88_tRNA88: tRNA-Gln [K14223]
- ECS88_tRNA37: tRNA-Glu [K14224]
- ECS88_tRNA72: tRNA-Glu [K14224]
- ECS88_tRNA46: tRNA-Glu [K14224]
- ECS88_tRNA51: tRNA-Glu [K14224]
- ECS88_tRNA49: tRNA-Gly [K14225]
- ECS88_tRNA66: tRNA-Gly [K14225]
- ECS88_tRNA52: tRNA-Gly [K14225]
- ECS88_tRNA53: tRNA-Gly [K14225]
- ECS88_tRNA54: tRNA-Gly [K14225]
- ECS88_tRNA77: tRNA-Gly [K14225]
- ECS88_tRNA41: tRNA-His [K14226]
- ECS88_tRNA1: tRNA-Ile [K14227]
- ECS88_tRNA44: tRNA-Ile [K14227]
- ECS88_tRNA61: tRNA-Ile [K14227]
- ECS88_tRNA55: tRNA-Leu [K14228]
- ECS88_tRNA64: tRNA-Leu [K14228]
- ECS88_tRNA86: tRNA-Leu [K14228]
- ECS88_tRNA42: tRNA-Leu [K14228]
- ECS88_tRNA58: tRNA-Leu [K14228]
- ECS88_tRNA56: tRNA-Leu [K14228]
- ECS88_tRNA57: tRNA-Leu [K14228]
- ECS88_tRNA79: tRNA-Leu [K14228]
- ECS88_tRNA11: tRNA-Lys [K14229]
- ECS88_tRNA13: tRNA-Lys [K14229]
- ECS88_tRNA30: tRNA-Lys [K14229]
- ECS88_tRNA15: tRNA-Lys [K14229]
- ECS88_tRNA17: tRNA-Lys [K14229]
- ECS88_tRNA16: tRNA-Lys [K14229]
- ECS88_tRNA18: tRNA-Met [K14230]
- ECS88_tRNA8: tRNA-Met [K14230]
- ECS88_tRNA85: tRNA-Met [K14230]
- ECS88_tRNA89: tRNA-Met [K14230]
- ECS88_tRNA35: tRNA-Met [K14230]
- ECS88_tRNA31: tRNA-Met [K14230]
- ECS88_tRNA32: tRNA-Met [K14230]
- ECS88_tRNA33: tRNA-Met [K14230]
- ECS88_tRNA65: tRNA-Met [K14230]
- ECS88_tRNA34: tRNA-Phe [K14231]
- ECS88_tRNA59: tRNA-Phe [K14231]
- ECS88_tRNA60: tRNA-Pro [K14232]
- ECS88_tRNA25: tRNA-Pro [K14232]
- ECS88_tRNA43: tRNA-Pro [K14232]
- ECS88_tRNA67: tRNA-Ser [K14233]
- ECS88_tRNA76: tRNA-Ser [K14233]
- ECS88_tRNA83: tRNA-Ser [K14233]
- ECS88_tRNA82: tRNA-Ser [K14233]
- ECS88_tRNA84: tRNA-Ser [K14233]
- ECS88_tRNA50: tRNA-Thr [K14234]
- ECS88_tRNA63: tRNA-Thr [K14234]
- ECS88_tRNA5: tRNA-Thr [K14234]
- ECS88_tRNA47: tRNA-Thr [K14234]
- ECS88_tRNA39: tRNA-Trp [K14235]
- ECS88_tRNA80: tRNA-Tyr [K14236]
- ECS88_tRNA81: tRNA-Tyr [K14236]
- ECS88_tRNA48: tRNA-Tyr [K14236]
- ECS88_tRNA12: tRNA-Val [K14237]
- ECS88_tRNA27: tRNA-Val [K14237]
- ECS88_tRNA14: tRNA-Val [K14237]
- ECS88_tRNA29: tRNA-Val [K14237]
- ECS88_tRNA28: tRNA-Val [K14237]
- ECS88_tRNA20: tRNA-Val [K14237]
- ECS88_tRNA21: tRNA-Val [K14237]
- ECS88_tRNA36: tRNA-Sec [K14238]
